1950536.0 (lanl/friendlyNets): Nicotinate and nicotinamide metabolism
Organism: Bacteroidales bacterium UBA4070
11 reactions and 9 genes.
The model file names no subsystems; reactions are grouped by the subsystem or pathway that their identifiers have in BiGG, VMH, KEGG or MetaCyc, so a group may be only a fragment of its pathway.

1. Nicotinamide ribonucleotide phosphohydrolase (rxn01670_c0), EC 3.1.3.5
   H2O + Nicotinamide ribonucleotide => N-Ribosylnicotinamide + Phosphate  (cytosol)
   Genes: MDA3823972.1

2. N-Ribosylnicotinamide:orthophosphate ribosyltransferase (rxn01646_c0), EC 2.4.2.1
   Phosphate + N-Ribosylnicotinamide <=> Nicotinamide + H+ + Ribose 1-phosphate  (cytosol)
   Genes: MDA3821671.1

3. Nicotinate D-ribonucleoside:orthophosphate ribosyltransferase (rxn01647_c0), EC 2.4.2.1
   Phosphate + Nicotinate D-ribonucleoside <=> Niacin + H+ + Ribose 1-phosphate  (cytosol)
   Genes: MDA3821671.1

4. Nicotinate D-ribonucleotide:diphosphate phosphoribosyltransferase (rxn01265_c0), EC 2.4.2.11
   PRPP + Niacin => PPi + Nicotinate ribonucleotide  (cytosol)

5. Nicotinate D-ribonucleotide phosphohydrolase (rxn02400_c0), EC 3.1.3.5
   Nicotinate ribonucleotide + H2O => Nicotinate D-ribonucleoside + Phosphate  (cytosol)
   Genes: MDA3823468.1 or MDA3823972.1

6. Nicotinamide-D-ribonucleotide amidohydrolase (rxn01669_c0), EC 3.5.1.42
   H2O + Nicotinamide ribonucleotide <=> NH3 + Nicotinate ribonucleotide  (cytosol)
   Genes: MDA3821730.1

7. Nicotinate-nucleotide:pyrophosphate phosphoribosyltransferase (carboxylating) (rxn02402_c0), EC 2.4.2.19
   Quinolinate + H+ + PRPP => CO2 + PPi + Nicotinate ribonucleotide  (cytosol)
   Genes: MDA3821859.1

8. ATP:NAD+ 2'-phosphotransferase (rxn00077_c0), EC 2.7.1.23
   ATP + NAD => NADP + ADP + H+  (cytosol)
   Genes: MDA3822963.1

9. L-aspartate:oxygen oxidoreductase (rxn00338_c0), EC 1.4.3.16
   O2 + L-Aspartate => Iminoaspartate + H2O2 + H+  (cytosol)
   Genes: MDA3821630.1

10. deamido-NAD+:ammonia ligase (AMP-forming) (rxn00138_c0), EC 6.3.1.5, 6.3.5.1
   Deamido-NAD + ATP + NH3 => NAD + PPi + AMP + 2 H+  (cytosol)
   Genes: MDA3822025.1 or MDA3822547.1

11. ATP:nicotinamide-nucleotide adenylyltransferase (rxn00105_c0), EC 2.7.7.1, 2.7.7.18
   ATP + Nicotinamide ribonucleotide => NAD + PPi  (cytosol)

Genes: MDA3823468.1, MDA3823972.1, MDA3821730.1, MDA3821859.1, MDA3821671.1, MDA3822963.1, MDA3821630.1, MDA3822025.1, MDA3822547.1